AGORA2 Escherichia coli MP021552 12: Purine synthesis
Organism: Escherichia coli MP021552 12
13 reactions and 14 genes.

1. adenylsuccinate lyase, EC 4.3.2.2
   N6-(1,2-Dicarboxyethyl)-AMP <=> AMP + Fumarate  (cytosol)
   Genes: (WP_001680970.1 or ECMP02155212_RS18585) or (ECMP02155212_RS18585 or WP_001680970.1)

2. adenylosuccinate lyase, EC 4.3.2.2
   (S)-2-[5-Amino-1-(5-phospho-D-ribosyl)imidazole-4-carboxamido]succinate <=> 5-Amino-1-(5-Phospho-D-ribosyl)imidazole-4-carboxamide + Fumarate  (cytosol)
   Genes: (WP_001680970.1 or ECMP02155212_RS18585) or (ECMP02155212_RS18585 or WP_001680970.1)

3. Phosphoribosylaminoimidazolecarboxamide Formyltransferase, EC 2.1.2.3
   10-Formyltetrahydrofolate + 5-Amino-1-(5-Phospho-D-ribosyl)imidazole-4-carboxamide <=> 5-Formamido-1-(5-phospho-D-ribosyl)imidazole-4-carboxamide + 5,6,7,8-Tetrahydrofolate  (cytosol)
   Genes: 1116135.3.4519_12.peg

4. IMP Cyclohydrolase, EC 2.1.2.3, 3.5.4.10
   Water + IMP <=> 5-Formamido-1-(5-phospho-D-ribosyl)imidazole-4-carboxamide  (cytosol)
   Genes: 1116135.3.4519_12.peg

5. Glutamine Phosphoribosyldiphosphate Amidotransferase, EC 2.4.2.14
   L-glutamine + Water + 5-Phospho-alpha-D-ribose 1-diphosphate => L-glutamate + Diphosphate + 5-Phospho-beta-D-ribosylamine  (cytosol)
   Genes: 1116135.3.2681.peg

6. phosphoribosylglycinamide synthetase, EC 6.3.4.13
   ATP + Glycine + 5-Phospho-beta-D-ribosylamine => ADP + N1-(5-Phospho-D-ribosyl)glycinamide + proton + hydrogenphosphate  (cytosol)
   Genes: 1116135.3.4518.peg

7. phosphoribosylglycinamide formyltransferase, irreversible, EC 2.1.2.2
   10-Formyltetrahydrofolate + N1-(5-Phospho-D-ribosyl)glycinamide => N2-Formyl-N1-(5-phospho-D-ribosyl)glycinamide + proton + 5,6,7,8-Tetrahydrofolate  (cytosol)
   Genes: 1116135.3.2181_4.peg or 1116135.3.2898_3.peg

8. Phosphoribosylformylglycinamidine Synthase, EC 6.3.5.3
   ATP + N2-Formyl-N1-(5-phospho-D-ribosyl)glycinamide + L-glutamine + Water => ADP + 2-(Formamido)-N1-(5-phospho-D-ribosyl)acetamidine + L-glutamate + proton + hydrogenphosphate  (cytosol)
   Genes: 1116135.3.2960_5_6.peg or 1116135.3.2960_5_6.peg

9. phosphoribosylaminoimidazole synthase, EC 6.3.3.1
   ATP + 2-(Formamido)-N1-(5-phospho-D-ribosyl)acetamidine => ADP + 5-amino-1-(5-phospho-D-ribosyl)imidazole + 2 proton + hydrogenphosphate  (cytosol)
   Genes: 1116135.3.2897_8.peg

10. Phosphoribosylaminoimidazole carboxylase, EC 4.1.1.21
   5-amino-1-(5-phospho-D-ribosyl)imidazole + ATP + Bicarbonate => 5-amino-1-(5-phospho-D-ribosyl)imidazole-4-carboxylate + ADP + proton + hydrogenphosphate  (cytosol)
   Genes: 1116135.3.631_9.peg

11. phosphoribosylaminoimidazolesuccinocarboxamide synthase, EC 6.3.2.6
   5-amino-1-(5-phospho-D-ribosyl)imidazole-4-carboxylate + L-aspartate + ATP => (S)-2-[5-Amino-1-(5-phospho-D-ribosyl)imidazole-4-carboxamido]succinate + ADP + proton + hydrogenphosphate  (cytosol)
   Genes: 1116135.3.2871_10.peg

12. GAR transformylase-T, EC 2.1.2.-
   ATP + Formate + N1-(5-Phospho-D-ribosyl)glycinamide => ADP + N2-Formyl-N1-(5-phospho-D-ribosyl)glycinamide + proton + hydrogenphosphate  (cytosol)
   Genes: WP_001681121.1 or ECMP02155212_RS15500

13. Insosine Kinase, EC 2.7.1.73
   ATP + Inosine => ADP + proton + IMP  (cytosol)
   Genes: ECMP02155212_RS22725